Lipopolysaccharide biosynthesis in Yersinia pestis (strain D106004)
Subsystem of Path2Models BMID000000140870, a genome-scale metabolic model of Yersinia pestis (strain D106004). It holds 19 reactions and 15 genes.
The model assigns no subsystems; reactions are grouped by the KEGG pathway of their KEGG reaction, so a group may be only a fragment of its pathway. Arrows are two-way because the pipeline did not curate directions.

- sedoheptulose 7-phosphate(2-) <-> D-glycero-beta-D-manno-heptose 7-phosphate in the intracellular. D-glycero-beta-D-manno-heptose-7-phosphate aldose-ketose-isomerase (EC 5.3.1.28), encoded by YPD4_2837. KEGG R05645.
- H(+) + D-glycero-beta-D-manno-heptose 1,7-bisphosphate + ADP <-> D-glycero-beta-D-manno-heptose 7-phosphate + ATP in the intracellular. ATP:D-glycero-beta-D-manno-heptose 7-phosphate 1-phosphotransferase (EC 2.7.1.167), encoded by YPD4_0567. KEGG R05646.
- D-glycero-beta-D-manno-heptose 1,7-bisphosphate + H2O <-> D-glycero-beta-D-manno-heptose 1-phosphate + phosphate in the intracellular. D-glycero-beta-D-manno-heptose 1,7-bisphosphate 7-phosphohydrolase (EC 3.1.3.82), encoded by YPD4_0939. KEGG R05647.
- H(+) + D-glycero-beta-D-manno-heptose 1-phosphate + ATP <-> diphosphate(3-) + ADP-D-glycero-D-manno-heptose(2-) in the intracellular. ATP:D-glycero-beta-D-manno-heptose 1-phosphate adenylyltransferase (EC 2.7.7.70), encoded by YPD4_0567. KEGG R05644.
- ADP-D-glycero-D-manno-heptose(2-) <-> ADP-L-glycero-beta-D-manno-heptose in the intracellular. ADP-D-glycero-D-manno-heptose 6-epimerase (EC 5.1.3.20), encoded by YPD4_0054. KEGG R05176.
- H(+) + diphosphate(3-) + CMP-3-deoxy-D-manno-octulosonate <-> CTP(3-) + 3-deoxy-D-manno-octulosonate in the intracellular. CTP:3-deoxy-D-manno-octulosonate cytidylyltransferase (EC 2.7.7.38), encoded by YPD4_1241. KEGG R03351.
- phosphate + 3-deoxy-D-manno-octulosonate <-> 8-phosphonato-3-deoxy-D-manno-oct-2-ulosonate(3-) + H2O in the intracellular. 3-Deoxy-D-manno-octulosonate-8-phosphate 8-phosphohydrolase (EC 3.1.3.45), encoded by YPD4_3180. KEGG R03350.
- D-arabinose 5-phosphate + H2O + phosphoenolpyruvate <-> 8-phosphonato-3-deoxy-D-manno-oct-2-ulosonate(3-) + phosphate in the intracellular. phosphoenolpyruvate:D-arabinose-5-phosphate C-(1-carboxyvinyl)transferase (phosphate-hydrolysing, 2-carboxy-2-oxoethyl-forming) (EC 2.5.1.55, 4.1.2.16), encoded by YPD4_1784. KEGG R03254.
- holo-[acyl-carrier protein] + Kdo2-lipid A(6-) <-> (KDO)2-(lauroyl)-lipid IVA + myristoyl-[acyl-carrier protein] in the intracellular. R05075 (EC 2.3.1.-), encoded by YPD4_1823. KEGG R05075.
- H(+) + CMP + (KDO)2-lipid IVA <-> (KDO)-lipid IVA + CMP-3-deoxy-D-manno-octulosonate in the intracellular. CMP-3-deoxy-D-manno-oct-2-ulosonate:(KDO)-lipid IVA 3-deoxy-D-manno-oct-2-ulosonate transferase (EC 2.4.99.13), encoded by YPD4_0051. KEGG R05074, R06285.
- H(+) + (KDO)-lipid IVA + CMP <-> lipid IVA(4-) + CMP-3-deoxy-D-manno-octulosonate in the intracellular. CMP-3-deoxy-D-manno-oct-2-ulosonate:lipid IVA 3-deoxy-D-manno-oct-2-ulosonate transferase (EC 2.4.99.12), encoded by YPD4_0051. KEGG R04658.
- H(+) + lipid IVA(4-) + ADP <-> lipid A disaccharide + ATP in the intracellular. ATP:2,3,2',3'-tetrakis(3-hydroxytetradecanoyl)-D-glucosaminyl-beta-D-1,6-glucosaminyl-alpha-phosphate 4-O'-phosphotransferase (EC 2.7.1.130), encoded by YPD4_1239. KEGG R04657.
- H(+) + lipid A disaccharide + UDP <-> UDP-2,3-bis(3-hydroxytetradecanoyl)-D-glucosamine(2-) + lipid X(2-) in the intracellular. UDP-2,3-bis(3-hydroxytetradecanoyl)glucosamine:2,3-bis-(3-hydroxytetradecanoyl)-alpha-D-glucosaminyl-1-phosphate 2,3-bis(3-hydroxytetradecanoyl)-glucosaminyltransferase (EC 2.4.1.182), encoded by YPD4_0924. KEGG R04606.
- 2 H(+) + lipid X(2-) + UMP(2-) <-> UDP-2,3-bis(3-hydroxytetradecanoyl)-D-glucosamine(2-) + H2O in the intracellular. UDP-2,3-bis[(3R)-3-hydroxymyristoyl]-alpha-D-glucosamine 2,3-bis[(3R)-3-hydroxymyristoyl]-beta-D-glucosaminyl 1-phosphate phosphohydrolase (EC 3.6.1.54), encoded by YPD4_2696. KEGG R04549.
- UDP-2,3-bis(3-hydroxytetradecanoyl)-D-glucosamine(2-) + holo-[acyl-carrier protein] <-> (3R)-3-Hydroxytetradecanoyl-[acyl-carrier protein] + UDP-3-O-[(3R)-3-hydroxytetradecanoyl]-D-glucosamine(1-) in the intracellular. (3R)-3-hydroxymyristoyl-[acyl-carrier protein]:UDP-3-O-[(3R)-3-hydroxymyristoyl]-alpha-D-glucosamine N-acetyltransferase (EC 2.3.1.191), encoded by YPD4_0921. KEGG R04550.
- UDP-3-O-[(3R)-3-hydroxytetradecanoyl]-N-acetyl-alpha-D-glucosamine + holo-[acyl-carrier protein] <-> (3R)-3-Hydroxytetradecanoyl-[acyl-carrier protein] + UDP-N-acetyl-alpha-D-glucosamine(2-) in the intracellular. (R)-3-Hydroxytetradecanoly-[acyl-carrier-protein]:UDP-N-acetyl-glucosamine 3-O-(3-hydroxytetradecanoyl)transferase (EC 2.3.1.129), encoded by YPD4_0923. KEGG R04567.
- H2O + UDP-3-O-[(3R)-3-hydroxytetradecanoyl]-N-acetyl-alpha-D-glucosamine <-> UDP-3-O-[(3R)-3-hydroxytetradecanoyl]-D-glucosamine(1-) + acetate in the intracellular. UDP-3-O-[(3R)-3-hydroxymyristoyl]-N-acetylglucosamine amidohydrolase (EC 3.5.1.108), encoded by YPD4_0491. KEGG R04587.
- H2O + D-glycero-alpha-D-manno-heptose 1,7-bisphosphate <-> D-glycero-alpha-D-manno-heptose 1-phosphate + phosphate in the intracellular. D-glycero-alpha-D-manno-heptose 1,7-bisphosphate 7-phosphohydrolase (EC 3.1.3.83), encoded by YPD4_0939. KEGG R09771.
- sedoheptulose 7-phosphate(2-) <-> D-glycero-alpha-D-manno-heptose 7-phosphate in the intracellular. D-glycero-alpha-D-manno-heptose 7-phosphate aldose-ketose-isomerase (EC 5.3.1.28), encoded by YPD4_2837. KEGG R09769.